A KEGG organism pathway
Organism: Serratia sp. JSRIV001 (Prokaryotes > Bacteria > Enterobacteria > Serratia)
Genes are placed on KEGG's reference pathway by orthology. The organism may not use every step.
Only part of this genome's gene assignments is listed here.

[Reaction sequence 1 (genes listed for only part of it)]
1. L-Glutamate => L-Glutamyl-tRNA(Glu). tRNA(Glu) + L-Glutamate + ATP <=> L-Glutamyl-tRNA(Glu) + Diphosphate + AMP (R05578, EC 6.1.1.17). Catalysed by glutamyl-tRNA synthetase: gltX (KGP17_18990).
2. L-Glutamyl-tRNA(Glu) => (S)-4-Amino-5-oxopentanoate. L-Glutamyl-tRNA(Glu) + NADPH + H+ <=> (S)-4-Amino-5-oxopentanoate + tRNA(Glu) + NADP+ (R04109, EC 1.2.1.70). Catalysed by glutamyl-tRNA reductase: hemA (KGP17_14745).
3. (S)-4-Amino-5-oxopentanoate => 5-Aminolevulinate. Reaction R02272.
4. 5-Aminolevulinate => Porphobilinogen. 2 5-Aminolevulinate <=> Porphobilinogen + 2 H2O (R00036, EC 4.2.1.24). Catalysed by porphobilinogen synthase: hemB (KGP17_01310).
5. Porphobilinogen => Hydroxymethylbilane. 4 Porphobilinogen + H2O <=> Hydroxymethylbilane + 4 Ammonia (R00084, EC 2.5.1.61). Catalysed by hydroxymethylbilane synthase: hemC (KGP17_00895).
6. Hydroxymethylbilane => Uroporphyrinogen III. Hydroxymethylbilane <=> Uroporphyrinogen III + H2O (R03165, EC 4.2.1.75). Catalysed by uroporphyrinogen-III synthase: hemD (KGP17_00890).
7. Uroporphyrinogen III => Coproporphyrinogen III. Uroporphyrinogen III <=> Coproporphyrinogen III + 4 CO2 (R03197, EC 4.1.1.37). Catalysed by uroporphyrinogen decarboxylase: hemE (KGP17_01520).
8. Coproporphyrinogen III => Protoporphyrinogen IX. Coproporphyrinogen III + Oxygen <=> Protoporphyrinogen IX + 2 CO2 + 2 H2O (R03220, EC 1.3.3.3). Catalysed by coproporphyrinogen III oxidase: hemF (KGP17_19240). Alternatively: Coproporphyrinogen III + 2 S-Adenosyl-L-methionine <=> Protoporphyrinogen IX + 2 CO2 + 2 L-Methionine + 2 5'-Deoxyadenosine (R06895, EC 1.3.98.3). Catalysed by oxygen-independent coproporphyrinogen III oxidase: hemN (KGP17_26875).
9. Protoporphyrinogen IX => Protoporphyrin. Protoporphyrinogen IX + 3 Quinone <=> Protoporphyrin + 3 Hydroquinone (R09489, EC 1.3.5.3). Catalysed by menaquinone-dependent protoporphyrinogen oxidase: hemG (KGP17_01360).
10. Protoporphyrin => Heme. Reaction R00310.

[Reaction sequence 2 (genes listed for only part of it)]
1. L-Glutamyl-tRNA(Glu) => (S)-4-Amino-5-oxopentanoate. Reaction R04109 (hemA), as in step 2 of reaction sequence 1.
2. (S)-4-Amino-5-oxopentanoate => 5-Aminolevulinate. Reaction R02272.
3. 5-Aminolevulinate => Porphobilinogen. Reaction R00036 (hemB), as in step 4 of reaction sequence 1.
4. Porphobilinogen => Hydroxymethylbilane. Reaction R00084 (hemC), as in step 5 of reaction sequence 1.
5. Hydroxymethylbilane => Uroporphyrinogen III. Reaction R03165 (hemD), as in step 6 of reaction sequence 1.
6. Uroporphyrinogen III => Precorrin 2. 2 S-Adenosyl-L-methionine + Uroporphyrinogen III <=> 2 S-Adenosyl-L-homocysteine + Precorrin 2 (R03194, EC 2.1.1.107). Catalysed by uroporphyrin-III C-methyltransferase / precorrin-2 dehydrogenase / sirohydrochlorin ferrochelatase: cobA (KGP17_04310), cobA (KGP17_25465); uroporphyrin-III C-methyltransferase: hemX (KGP17_00885).
7. Precorrin 2 => Sirohydrochlorin. Precorrin 2 + NAD+ <=> Sirohydrochlorin + NADH + H+ (R03947, EC 1.3.1.76). Catalysed by uroporphyrin-III C-methyltransferase / precorrin-2 dehydrogenase / sirohydrochlorin ferrochelatase: cobA.
8. Sirohydrochlorin => Siroheme. Siroheme + 2 H+ <=> Fe2+ + Sirohydrochlorin (R02864, EC 4.99.1.4). Catalysed by uroporphyrin-III C-methyltransferase / precorrin-2 dehydrogenase / sirohydrochlorin ferrochelatase: cobA.

[Further reactions]
  Cob(II)yrinate a,c diamide => Adenosyl cobyrinate a,c diamide. 2 ATP + 2 Cob(II)yrinate a,c diamide + [Reduced NADPH---hemoprotein reductase] <=> 2 Triphosphate + 2 Adenosyl cobyrinate a,c diamide + [Oxidized NADPH---hemoprotein reductase] (R12184, EC 2.5.1.17). Catalysed by cob(I)alamin adenosyltransferase: cobO (KGP17_13925).
  Cob(I)yrinate a,c diamide => Adenosyl cobyrinate a,c diamide. Cob(I)yrinate a,c diamide + ATP <=> Adenosyl cobyrinate a,c diamide + Triphosphate (R05220, EC 2.5.1.17). Catalysed by cob(I)alamin adenosyltransferase: cobO.
  Uroporphyrinogen I => Coproporphyrinogen I. Uroporphyrinogen I <=> Coproporphyrinogen I + 4 CO2 (R04972, EC 4.1.1.37). Catalysed by uroporphyrinogen decarboxylase: hemE.
  Fe2+ => Fe3+. Oxygen + 4 Fe2+ + 4 H+ <=> 4 Fe3+ + 2 H2O (R00078, EC 1.16.3.1). Catalysed by bacterioferritin: bfr (KGP17_25195).
  Heme => Heme O. Heme + H2O + trans,trans-Farnesyl diphosphate <=> Heme O + Diphosphate (R07411, EC 2.5.1.141). Catalysed by heme o synthase: cyoE (KGP17_06140).
  Cob(I)alamin => Cobamide coenzyme. ATP + Cob(I)alamin <=> Triphosphate + Cobamide coenzyme (R01492, EC 2.5.1.17). Catalysed by cob(I)alamin adenosyltransferase: cobO.
  Cobinamide => Adenosyl cobinamide. ATP + Cobinamide <=> Triphosphate + Adenosyl cobinamide (R07268, EC 2.5.1.17). Catalysed by cob(I)alamin adenosyltransferase: cobO.

This pathway is Porphyrin metabolism - Serratia sp. JSRIV001.
KEGG pathway serv00860
Class: Metabolism > Metabolism of cofactors and vitamins
